A KEGG organism pathway
Organism: Porphyromonas gingivalis W83 (Prokaryotes > Bacteria > Bacteroidota > Porphyromonas) (part 3 of 5)
The steps and any description are KEGG's general ones. This genome's genes are matched to them by orthology.

Reaction sequence 32
Step 8: D-Erythrose 4-phosphate + D-Xylulose 5-phosphate <=> D-Fructose 6-phosphate + D-Glyceraldehyde 3-phosphate. Reaction R01067 (tkt), as in step 1 of reaction sequence 10.
Step 9: D-Fructose 6-phosphate <=> alpha-D-Glucose 6-phosphate. alpha-D-Glucose 6-phosphate <=> D-Fructose 6-phosphate (R13199, EC 5.3.1.9). Catalysed by glucose-6-phosphate isomerase: pgi (PG_1368).
Step 10: alpha-D-Glucose 6-phosphate <=> beta-D-Glucose 6-phosphate (R02739, EC 5.3.1.9). Catalysed by glucose-6-phosphate isomerase: pgi.

Reaction sequence 33 (genes listed for only part of it)
Step 1: Sulfur-carrier protein <=> Adenylyl-[sulfur-carrier protein]. Reaction R07459. No gene is listed for this step.
Step 2: Adenylyl-[sulfur-carrier protein] <=> Thiocarboxy-[sulfur-carrier protein]. Reaction R07461. No gene is listed for this step.
Step 3: New starting compound: L-Tyrosine <=> Iminoglycine. L-Tyrosine + S-Adenosyl-L-methionine + Reduced acceptor <=> Iminoglycine + 4-Cresol + 5'-Deoxyadenosine + L-Methionine + Acceptor (R10246, EC 4.1.99.19). Catalysed by 2-iminoacetate synthase: thiH (PG_2107).
Step 4: 1-Deoxy-D-xylulose 5-phosphate + Iminoglycine + Thiocarboxy-[sulfur-carrier protein] <=> 2-[(2R,5Z)-2-Carboxy-4-methylthiazol-5(2H)-ylidene]ethyl phosphate. 1-Deoxy-D-xylulose 5-phosphate + Iminoglycine + Thiocarboxy-[sulfur-carrier protein] <=> 2-[(2R,5Z)-2-Carboxy-4-methylthiazol-5(2H)-ylidene]ethyl phosphate + Sulfur-carrier protein + 2 H2O (R10247, EC 2.8.1.10). Catalysed by thiazole synthase: thiG (PG_2108).
Step 5: 2-[(2R,5Z)-2-Carboxy-4-methylthiazol-5(2H)-ylidene]ethyl phosphate <=> 2-(2-Carboxy-4-methylthiazol-5-yl)ethyl phosphate. Reaction R09977. No gene is listed for this step.
Step 6: New starting compound: Aminoimidazole ribotide <=> 4-Amino-2-methyl-5-(phosphooxymethyl)pyrimidine. Aminoimidazole ribotide + S-Adenosyl-L-methionine <=> 4-Amino-2-methyl-5-(phosphooxymethyl)pyrimidine + 5'-Deoxyadenosine + L-Methionine + Formate + CO (R03472, EC 4.1.99.17). Catalysed by phosphomethylpyrimidine synthase: thiC (PG_2110).
Step 7: 4-Amino-2-methyl-5-(phosphooxymethyl)pyrimidine <=> 4-Amino-5-hydroxymethyl-2-methylpyrimidine diphosphate. ATP + 4-Amino-2-methyl-5-(phosphooxymethyl)pyrimidine <=> ADP + 4-Amino-5-hydroxymethyl-2-methylpyrimidine diphosphate (R04509, EC 2.7.4.7). Catalysed by hydroxymethylpyrimidine kinase / phosphomethylpyrimidine kinase / thiamine-phosphate diphosphorylase: PG_2109.
Step 8: 4-Amino-5-hydroxymethyl-2-methylpyrimidine diphosphate + 2-(2-Carboxy-4-methylthiazol-5-yl)ethyl phosphate <=> Thiamin monophosphate. 4-Amino-5-hydroxymethyl-2-methylpyrimidine diphosphate + 2-(2-Carboxy-4-methylthiazol-5-yl)ethyl phosphate <=> Thiamin monophosphate + Diphosphate + CO2 (R10712, EC 2.5.1.3). Catalysed by hydroxymethylpyrimidine kinase / phosphomethylpyrimidine kinase / thiamine-phosphate diphosphorylase: PG_2109.
Step 9: Thiamin monophosphate <=> Thiamin diphosphate. ATP + Thiamin monophosphate <=> ADP + Thiamin diphosphate (R00617, EC 2.7.4.16). Catalysed by thiamine-monophosphate kinase: thiL (PG_0637).

Reaction sequence 34 (genes listed for only part of it)
Step 1: Chorismate <=> Isochorismate (R01717, EC 5.4.4.2). Catalysed by isochorismate synthase: PG_1525.
Step 2: Isochorismate <=> 2-Succinyl-5-enolpyruvyl-6-hydroxy-3-cyclohexene-1-carboxylate. Isochorismate + 2-Oxoglutarate <=> 2-Succinyl-5-enolpyruvyl-6-hydroxy-3-cyclohexene-1-carboxylate + CO2 (R08165, EC 2.2.1.9). Catalysed by 2-succinyl-5-enolpyruvyl-6-hydroxy-3-cyclohexene-1-carboxylate synthase: menD (PG_1524).
Step 3: 2-Succinyl-5-enolpyruvyl-6-hydroxy-3-cyclohexene-1-carboxylate <=> (1R,6R)-6-Hydroxy-2-succinylcyclohexa-2,4-diene-1-carboxylate. Reaction R08166. No gene is listed for this step.
Step 4: (1R,6R)-6-Hydroxy-2-succinylcyclohexa-2,4-diene-1-carboxylate <=> 2-Succinylbenzoate. Reaction R04031. No gene is listed for this step.
Step 5: 2-Succinylbenzoate <=> 2-Succinylbenzoyl-CoA. ATP + 2-Succinylbenzoate + CoA <=> AMP + Diphosphate + 2-Succinylbenzoyl-CoA (R04030, EC 6.2.1.26). Catalysed by o-succinylbenzoate---CoA ligase: PG_1521.
Step 6: 2-Succinylbenzoyl-CoA <=> 1,4-Dihydroxy-2-naphthoyl-CoA. 2-Succinylbenzoyl-CoA <=> 1,4-Dihydroxy-2-naphthoyl-CoA + H2O (R07263, EC 4.1.3.36). Catalysed by naphthoate synthase: menB (PG_1523).
Step 7: 1,4-Dihydroxy-2-naphthoyl-CoA <=> 1,4-Dihydroxy-2-naphthoate. Reaction R07262. No gene is listed for this step.
Step 8: 1,4-Dihydroxy-2-naphthoate + all-trans-Polyprenyl diphosphate <=> Demethylmenaquinol. all-trans-Polyprenyl diphosphate + 1,4-Dihydroxy-2-naphthoate <=> Demethylmenaquinol + Diphosphate + CO2 (R10757, EC 2.5.1.74). Catalysed by 1,4-dihydroxy-2-naphthoate polyprenyltransferase: menA (PG_2187).
Step 9: Demethylmenaquinol <=> Menaquinol. Demethylmenaquinol + S-Adenosyl-L-methionine <=> Menaquinol + S-Adenosyl-L-homocysteine (R09736, EC 2.1.1.163). Catalysed by demethylmenaquinone methyltransferase / 2-methoxy-6-polyprenyl-1,4-benzoquinol methylase: ubiE (PG_0977).

Reaction sequence 35 (genes listed for only part of it)
Step 1: Malonyl-[acyl-carrier protein] <=> Malonyl-[acp] methyl ester. S-Adenosyl-L-methionine + Malonyl-[acyl-carrier protein] <=> S-Adenosyl-L-homocysteine + Malonyl-[acp] methyl ester (R09543, EC 2.1.1.197). Catalysed by malonyl-CoA O-methyltransferase: PG_1619.
Step 2: Malonyl-[acp] methyl ester <=> 3-Ketoglutaryl-[acp] methyl ester. Malonyl-[acp] methyl ester + Malonyl-[acyl-carrier protein] <=> 3-Ketoglutaryl-[acp] methyl ester + CO2 + Acyl-carrier protein (R10115, EC 2.3.1.179). Catalysed by 3-oxoacyl-[acyl-carrier-protein] synthase II: fabF.
Step 3: 3-Ketoglutaryl-[acp] methyl ester <=> 3-Hydroxyglutaryl-[acp] methyl ester. 3-Ketoglutaryl-[acp] methyl ester + NADPH + H+ <=> 3-Hydroxyglutaryl-[acp] methyl ester + NADP+ (R10116, EC 1.1.1.100). Catalysed by 3-oxoacyl-[acyl-carrier protein] reductase: fabG.
Step 4: 3-Hydroxyglutaryl-[acp] methyl ester <=> Enoylglutaryl-[acp] methyl ester. Reaction R10117. No gene is listed for this step.
Step 5: Enoylglutaryl-[acp] methyl ester <=> Glutaryl-[acp] methyl ester. Reaction R10118. No gene is listed for this step.
Step 6: Glutaryl-[acp] methyl ester <=> 3-Ketopimeloyl-[acp] methyl ester. Glutaryl-[acp] methyl ester + Malonyl-[acyl-carrier protein] <=> 3-Ketopimeloyl-[acp] methyl ester + CO2 + Acyl-carrier protein (R10119, EC 2.3.1.179). Catalysed by 3-oxoacyl-[acyl-carrier-protein] synthase II: fabF.
Step 7: 3-Ketopimeloyl-[acp] methyl ester <=> 3-Hydroxypimeloyl-[acp] methyl ester. 3-Ketopimeloyl-[acp] methyl ester + NADPH + H+ <=> 3-Hydroxypimeloyl-[acp] methyl ester + NADP+ (R10120, EC 1.1.1.100). Catalysed by 3-oxoacyl-[acyl-carrier protein] reductase: fabG.
Step 8: 3-Hydroxypimeloyl-[acp] methyl ester <=> Enoylpimeloyl-[acp] methyl ester. Reaction R10121. No gene is listed for this step.
Step 9: Enoylpimeloyl-[acp] methyl ester <=> Pimeloyl-[acyl-carrier protein] methyl ester. Reaction R10122. No gene is listed for this step.
Step 10: Pimeloyl-[acyl-carrier protein] methyl ester <=> Pimeloyl-[acyl-carrier protein]. Pimeloyl-[acyl-carrier protein] methyl ester + H2O <=> Pimeloyl-[acyl-carrier protein] + Methanol (R09725, EC 3.1.1.85). Catalysed by pimeloyl-[acyl-carrier protein] methyl ester esterase: PG_1618.

Reaction sequence 36 (genes listed for only part of it)
Step 1: Phosphoenolpyruvate + D-Erythrose 4-phosphate <=> 2-Dehydro-3-deoxy-D-arabino-heptonate 7-phosphate. Reaction R01826. No gene is listed for this step.
Step 2: 2-Dehydro-3-deoxy-D-arabino-heptonate 7-phosphate <=> 3-Dehydroquinate. 2-Dehydro-3-deoxy-D-arabino-heptonate 7-phosphate <=> 3-Dehydroquinate + Orthophosphate (R03083, EC 4.2.3.4). Catalysed by 3-dehydroquinate synthase: aroB (PG_1247).
Step 3: 3-Dehydroquinate <=> 3-Dehydroshikimate. 3-Dehydroquinate <=> 3-Dehydroshikimate + H2O (R03084, EC 4.2.1.10). Catalysed by 3-dehydroquinate dehydratase II: aroQ (PG_1731).
Step 4: 3-Dehydroshikimate <=> Shikimate. Reaction R02413. No gene is listed for this step.
Step 5: Shikimate <=> Shikimate 3-phosphate. ATP + Shikimate <=> ADP + Shikimate 3-phosphate (R02412, EC 2.7.1.71). Catalysed by shikimate kinase: aroK (PG_1593).
Step 6: Shikimate 3-phosphate <=> 5-O-(1-Carboxyvinyl)-3-phosphoshikimate. Phosphoenolpyruvate + Shikimate 3-phosphate <=> Orthophosphate + 5-O-(1-Carboxyvinyl)-3-phosphoshikimate (R03460, EC 2.5.1.19). Catalysed by 3-phosphoshikimate 1-carboxyvinyltransferase: aroA (PG_1944).
Step 7: 5-O-(1-Carboxyvinyl)-3-phosphoshikimate <=> Chorismate. 5-O-(1-Carboxyvinyl)-3-phosphoshikimate <=> Chorismate + Orthophosphate (R01714, EC 4.2.3.5). Catalysed by chorismate synthase: aroC (PG_1314).

Reaction sequence 37 (genes listed for only part of it)
Step 1: Glycine + NAD+ <=> ADP-5-ethyl-4-methylthiazole-2-carboxylate. Reaction R10685. No gene is listed for this step.
Step 2: ADP-5-ethyl-4-methylthiazole-2-carboxylate <=> 2-(2-Carboxy-4-methylthiazol-5-yl)ethyl phosphate. Reaction R10711. No gene is listed for this step.
Step 3: New starting compound: Aminoimidazole ribotide <=> 4-Amino-2-methyl-5-(phosphooxymethyl)pyrimidine. Reaction R03472 (thiC), as in step 6 of reaction sequence 33.
Step 4: 4-Amino-2-methyl-5-(phosphooxymethyl)pyrimidine <=> 4-Amino-5-hydroxymethyl-2-methylpyrimidine diphosphate. Reaction R04509 (PG_2109), as in step 7 of reaction sequence 33.
Step 5: 4-Amino-5-hydroxymethyl-2-methylpyrimidine diphosphate + 2-(2-Carboxy-4-methylthiazol-5-yl)ethyl phosphate <=> Thiamin monophosphate. Reaction R10712 (PG_2109), as in step 8 of reaction sequence 33.
Step 6: Thiamin monophosphate <=> Thiamine. Thiamin monophosphate + H2O <=> Thiamine + Orthophosphate (R02135, EC 3.1.3.1, 3.1.3.100). Catalysed by alkaline phosphatase: PG_0890; ribosome biogenesis GTPase / thiamine phosphate phosphatase: PG_1900.
Step 7: Thiamine <=> Thiamin diphosphate. ATP + Thiamine <=> AMP + Thiamin diphosphate (R00619, EC 2.7.6.2). Catalysed by thiamine pyrophosphokinase: PG_1897.

Reaction sequence 38 (genes listed for only part of it)
Step 1: IMP <=> Xanthosine 5'-phosphate. IMP + NAD+ + H2O <=> Xanthosine 5'-phosphate + NADH + H+ (R01130, EC 1.1.1.205). Catalysed by IMP dehydrogenase: guaB (PG_0523).
Step 2: Xanthosine 5'-phosphate <=> GMP. ATP + Xanthosine 5'-phosphate + Ammonia <=> AMP + Diphosphate + GMP (R01230, EC 6.3.5.2). Catalysed by GMP synthase (glutamine-hydrolysing): guaA (PG_0589). Alternatively: ATP + Xanthosine 5'-phosphate + L-Glutamine + H2O <=> AMP + Diphosphate + GMP + L-Glutamate (R01231, EC 6.3.5.2). Catalysed by GMP synthase (glutamine-hydrolysing): guaA.
Step 3: GMP <=> GDP. ATP + GMP <=> ADP + GDP (R00332, EC 2.7.4.8). Catalysed by guanylate kinase: gmk (PG_0512).
Step 4: GDP <=> GTP. Reaction R00330. No gene is listed for this step.

Reaction sequence 39 (genes listed for only part of it)
Step 1: D-Erythrose 4-phosphate <=> 4-Phospho-D-erythronate. Reaction R01825. No gene is listed for this step.
Step 2: 4-Phospho-D-erythronate <=> 2-Oxo-3-hydroxy-4-phosphobutanoate. 4-Phospho-D-erythronate + NAD+ <=> 2-Oxo-3-hydroxy-4-phosphobutanoate + NADH + H+ (R04210, EC 1.1.1.290). Catalysed by erythronate-4-phosphate dehydrogenase: PG_1220.
Step 3: 2-Oxo-3-hydroxy-4-phosphobutanoate <=> O-Phospho-4-hydroxy-L-threonine. O-Phospho-4-hydroxy-L-threonine + 2-Oxoglutarate <=> 2-Oxo-3-hydroxy-4-phosphobutanoate + L-Glutamate (R05085, EC 2.6.1.52). Catalysed by phosphoserine aminotransferase: serC.
Step 4: O-Phospho-4-hydroxy-L-threonine <=> 2-Amino-3-oxo-4-phosphonooxybutyrate. Reaction R05681. No gene is listed for this step.
Step 5: 2-Amino-3-oxo-4-phosphonooxybutyrate <=> 3-Amino-2-oxopropyl phosphate. Reaction R07406. No gene is listed for this step.
Step 6: 3-Amino-2-oxopropyl phosphate <=> Pyridoxine phosphate. 3-Amino-2-oxopropyl phosphate + 1-Deoxy-D-xylulose 5-phosphate <=> Pyridoxine phosphate + Orthophosphate + 2 H2O (R05838, EC 2.6.99.2). Catalysed by pyridoxine 5-phosphate synthase: pdxJ (PG_0630).
Step 7: Pyridoxine phosphate <=> Pyridoxal phosphate. Pyridoxine phosphate + Oxygen <=> Hydrogen peroxide + Pyridoxal phosphate (R00278, EC 1.4.3.5). Catalysed by pyridoxamine 5'-phosphate oxidase: pdxH (PG_1714).

Reaction sequence 40 (genes listed for only part of it)
Step 1: UDP-N-acetyl-alpha-D-glucosamine <=> UDP-N-acetyl-2-amino-2-deoxy-D-glucuronate. UDP-N-acetyl-alpha-D-glucosamine + 2 NAD+ + H2O <=> UDP-N-acetyl-2-amino-2-deoxy-D-glucuronate + 2 NADH + 2 H+ (R00421, EC 1.1.1.136). Catalysed by UDP-N-acetyl-D-glucosamine/UDP-N-acetyl-D-galactosamine dehydrogenase: PG_1277.
Step 2: UDP-N-acetyl-2-amino-2-deoxy-D-glucuronate <=> UDP-2-acetamido-2-deoxy-alpha-D-ribo-hex-3-uluronate. UDP-N-acetyl-2-amino-2-deoxy-D-glucuronate + NAD+ <=> UDP-2-acetamido-2-deoxy-alpha-D-ribo-hex-3-uluronate + NADH + H+ (R10140, EC 1.1.1.335). Catalysed by UDP-N-acetyl-2-amino-2-deoxyglucuronate dehydrogenase: PG_2119.
Step 3: UDP-2-acetamido-2-deoxy-alpha-D-ribo-hex-3-uluronate <=> UDP-2-acetamido-3-amino-2,3-dideoxy-alpha-D-glucuronate. UDP-2-acetamido-2-deoxy-alpha-D-ribo-hex-3-uluronate + L-Glutamate <=> UDP-2-acetamido-3-amino-2,3-dideoxy-alpha-D-glucuronate + 2-Oxoglutarate (R10141, EC 2.6.1.98). Catalysed by UDP-2-acetamido-2-deoxy-ribo-hexuluronate aminotransferase: porR (PG_1138).
Step 4: UDP-2-acetamido-3-amino-2,3-dideoxy-alpha-D-glucuronate <=> UDP-2,3-diacetamido-2,3-dideoxy-alpha-D-glucuronate. Acetyl-CoA + UDP-2-acetamido-3-amino-2,3-dideoxy-alpha-D-glucuronate <=> CoA + UDP-2,3-diacetamido-2,3-dideoxy-alpha-D-glucuronate (R10100, EC 2.3.1.201). Catalysed by UDP-2-acetamido-3-amino-2,3-dideoxy-glucuronate N-acetyltransferase: PG_0002.
Step 5: UDP-2,3-diacetamido-2,3-dideoxy-alpha-D-glucuronate <=> UDP-2,3-diacetamido-2,3-dideoxy-alpha-D-mannuronate. Reaction R09600. No gene is listed for this step.

Reaction sequence 41
Step 1: Dimethylallyl diphosphate + Isopentenyl diphosphate <=> Geranyl diphosphate. Dimethylallyl diphosphate + Isopentenyl diphosphate <=> Diphosphate + Geranyl diphosphate (R01658, EC 2.5.1.1). Catalysed by geranylgeranyl diphosphate synthase, type II: PG_0784.
Step 2: Geranyl diphosphate + Isopentenyl diphosphate <=> trans,trans-Farnesyl diphosphate. Geranyl diphosphate + Isopentenyl diphosphate <=> Diphosphate + trans,trans-Farnesyl diphosphate (R02003, EC 2.5.1.10). Catalysed by geranylgeranyl diphosphate synthase, type II: PG_0784.
Step 3: trans,trans-Farnesyl diphosphate + Isopentenyl diphosphate <=> Geranylgeranyl diphosphate. trans,trans-Farnesyl diphosphate + Isopentenyl diphosphate <=> Diphosphate + Geranylgeranyl diphosphate (R02061, EC 2.5.1.29). Catalysed by geranylgeranyl diphosphate synthase, type II: PG_0784.

Reaction sequence 42 (genes listed for only part of it)
Step 1: IMP <=> N6-(1,2-Dicarboxyethyl)-AMP. GTP + IMP + L-Aspartate <=> GDP + Orthophosphate + N6-(1,2-Dicarboxyethyl)-AMP (R01135, EC 6.3.4.4). Catalysed by adenylosuccinate synthase: purA (PG_0464).
Step 2: N6-(1,2-Dicarboxyethyl)-AMP <=> AMP. N6-(1,2-Dicarboxyethyl)-AMP <=> Fumarate + AMP (R01083, EC 4.3.2.2). Catalysed by adenylosuccinate lyase: purB.
Step 3: AMP <=> ADP. ATP + AMP <=> 2 ADP (R00127, EC 2.7.4.3). Catalysed by adenylate kinase: adk (PG_0791).
Step 4: ADP <=> ATP. Reaction R00331. No gene is listed for this step.

Reaction sequence 43 (genes listed for only part of it)
Step 1: UMP <=> UDP. ATP + UMP <=> ADP + UDP (R00158, EC 2.7.4.22). Catalysed by uridylate kinase: pyrH (PG_1902).
Step 2: UDP <=> UTP. Reaction R00156. No gene is listed for this step.
Step 3: UTP <=> CTP. ATP + UTP + Ammonia <=> ADP + Orthophosphate + CTP (R00571, EC 6.3.4.2). Catalysed by CTP synthase: pyrG (PG_0525). Alternatively: ATP + UTP + L-Glutamine + H2O <=> ADP + Orthophosphate + CTP + L-Glutamate (R00573, EC 6.3.4.2). Catalysed by CTP synthase: pyrG.
Step 4: CTP <=> CDP. Reaction R00570. No gene is listed for this step.

Reaction sequence 44 (genes listed for only part of it)
Step 1: D-Galactose <=> alpha-D-Galactose (R10619, EC 5.1.3.3). Catalysed by aldose 1-epimerase: galM (PG_1632).
Step 2: alpha-D-Galactose <=> alpha-D-Galactose 1-phosphate. ATP + alpha-D-Galactose <=> ADP + alpha-D-Galactose 1-phosphate (R01092, EC 2.7.1.6). Catalysed by galactokinase: galK (PG_1633).
Step 3: alpha-D-Galactose 1-phosphate + UDP-glucose <=> UDP-alpha-D-galactose + D-Glucose 1-phosphate. Reaction R00955. No gene is listed for this step.
Step 4: UDP-alpha-D-galactose <=> UDP-glucose. UDP-glucose <=> UDP-alpha-D-galactose (R00291, EC 5.1.3.2). Catalysed by UDP-glucose 4-epimerase: galE (PG_0347).

Reaction sequence 45 (genes listed for only part of it)
Step 1: Acetyl-CoA <=> Malonyl-CoA. Reaction R00742. No gene is listed for this step.
Step 2: Malonyl-CoA <=> Malonyl-[acyl-carrier protein]. Malonyl-CoA + Acyl-carrier protein <=> CoA + Malonyl-[acyl-carrier protein] (R01626, EC 2.3.1.39). Catalysed by [acyl-carrier-protein] S-malonyltransferase: fabD (PG_0138).
Step 3: From the substrate of step 1: Acetyl-CoA <=> Acetyl-[acyl-carrier protein]. Reaction R01624. No gene is listed for this step.
Step 4: Acetyl-[acyl-carrier protein] + Malonyl-[acyl-carrier protein] <=> Acetoacetyl-[acp]. Reaction R04355 (fabF), as in step 1 of reaction sequence 1.
  Alternative to steps 3-4: Acetyl-CoA + Malonyl-[acyl-carrier protein] <=> Acetoacetyl-[acp]. Acetyl-CoA + Malonyl-[acyl-carrier protein] <=> Acetoacetyl-[acp] + CoA + CO2 (R10707, EC 2.3.1.180). Catalysed by 3-oxoacyl-[acyl-carrier-protein] synthase III: fabH (PG_2141).

Reaction sequence 46 (genes listed for only part of it)
Step 1: L-Methionine <=> S-Adenosyl-L-methionine. Orthophosphate + Diphosphate + S-Adenosyl-L-methionine <=> ATP + L-Methionine + H2O (R00177, EC 2.5.1.6). Catalysed by S-adenosylmethionine synthetase: metK (PG_1896).
Step 2: S-Adenosyl-L-methionine <=> S-Adenosyl-L-homocysteine. Reaction R10404. No gene is listed for this step.
Step 3: S-Adenosyl-L-homocysteine <=> S-Ribosyl-L-homocysteine. S-Adenosyl-L-homocysteine + H2O <=> S-Ribosyl-L-homocysteine + Adenine (R00194, EC 3.2.2.9). Catalysed by adenosylhomocysteine nucleosidase: mtn (PG_0497).
Step 4: S-Ribosyl-L-homocysteine <=> L-Homocysteine. S-Ribosyl-L-homocysteine <=> (S)-4,5-Dihydroxypentane-2,3-dione + L-Homocysteine (R01291, EC 4.4.1.21). Catalysed by S-ribosylhomocysteine lyase: luxS (PG_0498).
Step 5: L-Homocysteine <=> L-Cystathionine. Reaction R10305. No gene is listed for this step.
Step 6: L-Cystathionine <=> L-Cysteine. Reaction R01001. No gene is listed for this step.

Reaction sequence 47 (genes listed for only part of it)
Step 1: D-Glucose 1-phosphate <=> UDP-glucose. Reaction R00289. No gene is listed for this step.
Step 2: UDP-glucose <=> Amylose. UDP-glucose + Amylose <=> UDP + Amylose (R00292, EC 2.4.1.11). Catalysed by glycogen synthase: PG_1682.
Step 3: From the substrate of step 1: D-Glucose 1-phosphate <=> ADP-glucose. Reaction R00948. No gene is listed for this step.
Step 4: ADP-glucose <=> Amylose. ADP-glucose + Amylose <=> ADP + Amylose (R02421, EC 2.4.1.21). Catalysed by starch synthase: PG_1834.
Step 5: Amylose <=> Starch (R02110, EC 2.4.1.18). Catalysed by 1,4-alpha-glucan branching enzyme: glgB (PG_1793).

Reaction sequence 48 (genes listed for only part of it)
Step 1: GMP <=> Guanosine. GMP + H2O <=> Guanosine + Orthophosphate (R01227, EC 3.1.3.5). Catalysed by 5'/3'-nucleotidase: surE (PG_2163).
Step 2: Guanosine <=> Guanine. Guanosine + Orthophosphate <=> Guanine + alpha-D-Ribose 1-phosphate (R02147, EC 2.4.2.1). Catalysed by purine-nucleoside phosphorylase: PG_0558.
Step 3: Guanine <=> Xanthine. Guanine + H2O <=> Xanthine + Ammonia (R01676, EC 3.5.4.3). Catalysed by guanine deaminase: PG_1728.
Step 4: Xanthine <=> Urate. Reaction R02103 or R02107. No gene is listed for this step.

Reaction sequence 49 (genes listed for only part of it)
Step 1: 5-(2-Hydroxyethyl)-4-methylthiazole <=> 4-Methyl-5-(2-phosphooxyethyl)thiazole. Reaction R04448. No gene is listed for this step.
Step 2: New starting compound: 4-Amino-5-hydroxymethyl-2-methylpyrimidine <=> 4-Amino-2-methyl-5-(phosphooxymethyl)pyrimidine. ATP + 4-Amino-5-hydroxymethyl-2-methylpyrimidine <=> ADP + 4-Amino-2-methyl-5-(phosphooxymethyl)pyrimidine (R03471, EC 2.7.1.49). Catalysed by hydroxymethylpyrimidine kinase / phosphomethylpyrimidine kinase / thiamine-phosphate diphosphorylase: PG_2109.
Step 3: 4-Amino-2-methyl-5-(phosphooxymethyl)pyrimidine <=> 4-Amino-5-hydroxymethyl-2-methylpyrimidine diphosphate. Reaction R04509 (PG_2109), as in step 7 of reaction sequence 33.
Step 4: 4-Amino-5-hydroxymethyl-2-methylpyrimidine diphosphate + 4-Methyl-5-(2-phosphooxyethyl)thiazole <=> Thiamin monophosphate. 4-Amino-5-hydroxymethyl-2-methylpyrimidine diphosphate + 4-Methyl-5-(2-phosphooxyethyl)thiazole <=> Diphosphate + Thiamin monophosphate (R03223, EC 2.5.1.3). Catalysed by hydroxymethylpyrimidine kinase / phosphomethylpyrimidine kinase / thiamine-phosphate diphosphorylase: PG_2109.

Reaction sequence 50 (genes listed for only part of it)
Step 1: Propanoyl-CoA <=> (S)-Methylmalonyl-CoA. Reaction R01859. No gene is listed for this step.
Step 2: (S)-Methylmalonyl-CoA <=> (R)-Methylmalonyl-CoA. (R)-Methylmalonyl-CoA <=> (S)-Methylmalonyl-CoA (R02765, EC 5.1.99.1). Catalysed by methylmalonyl-CoA/ethylmalonyl-CoA epimerase: PG_1613.
Step 3: (R)-Methylmalonyl-CoA <=> Succinyl-CoA (R00833, EC 5.4.99.2). Catalysed by methylmalonyl-CoA mutase: mutA (PG_1656), mutB (PG_1657).

Reaction sequence 51 (genes listed for only part of it)
Step 1: Phosphatidate <=> CDP-diacylglycerol. CTP + Phosphatidate <=> Diphosphate + CDP-diacylglycerol (R01799, EC 2.7.7.41). Catalysed by phosphatidate cytidylyltransferase: cdsA (PG_0046).
Step 2: CDP-diacylglycerol <=> Phosphatidylserine. Reaction R01800. No gene is listed for this step.
Step 3: Phosphatidylserine <=> Phosphatidylethanolamine. Phosphatidylserine <=> Phosphatidylethanolamine + CO2 (R02055, EC 4.1.1.65). Catalysed by phosphatidylserine decarboxylase: PG_0965.

Reaction sequence 52
Step 1: Starch <=> D-Glucose 1-phosphate. Starch + Orthophosphate <=> Amylose + D-Glucose 1-phosphate (R02111, EC 2.4.1.1). Catalysed by glycogen phosphorylase: malP (PG_0699); 4-alpha-glucanotransferase: malQ (PG_0767).
Step 2: D-Glucose 1-phosphate <=> D-Glucose 6-phosphate (R08639, EC 5.4.2.2). Catalysed by phosphoglucomutase: PG_2010.

Further reactions
  Hexanoyl-CoA <=> trans-Hex-2-enoyl-CoA. Hexanoyl-CoA + FAD <=> trans-Hex-2-enoyl-CoA + FADH2 (R04751, EC 1.3.8.1). Catalysed by butyryl-CoA dehydrogenase: acdA (PG_1076).
  Butanoyl-CoA <=> Crotonoyl-CoA. Butanoyl-CoA + FAD <=> FADH2 + Crotonoyl-CoA (R01175, EC 1.3.8.1). Catalysed by butyryl-CoA dehydrogenase: acdA.
  Crotonoyl-CoA <=> (S)-3-Hydroxybutanoyl-CoA. (S)-3-Hydroxybutanoyl-CoA <=> Crotonoyl-CoA + H2O (R03026, EC 4.2.1.150). Catalysed by short-chain-enoyl-CoA hydratase: PG_1079.
  Succinyl-CoA <=> Succinate semialdehyde. Succinyl-CoA + NADPH + H+ <=> Succinate semialdehyde + NADP+ + CoA (R09280, EC 1.2.1.76). Catalysed by succinate-semialdehyde dehydrogenase: sucD (PG_0687).
  4-Hydroxybutyryl-CoA <=> Crotonoyl-CoA. 4-Hydroxybutyryl-CoA <=> Crotonoyl-CoA + H2O (R10782, EC 4.2.1.120). Catalysed by 4-hydroxybutyryl-CoA dehydratase / vinylacetyl-CoA-Delta-isomerase: abfD (PG_0692).
  (2S)-Ethylmalonyl-CoA <=> (2R)-Ethylmalonyl-CoA (R09979, EC 5.1.99.1). Catalysed by methylmalonyl-CoA/ethylmalonyl-CoA epimerase: PG_1613.
  2-Oxoglutarate <=> L-Glutamate. L-Glutamate + NADP+ + H2O <=> 2-Oxoglutarate + Ammonia + NADPH + H+ (R00248, EC 1.4.1.13, 1.4.1.4). Catalysed by glutamate dehydrogenase (NADP+): gdh (PG_1232); glutamate synthase (NADPH) small chain: gltD (PG_2033).
  5'-Methylthioadenosine <=> 5-Methylthio-D-ribose. 5'-Methylthioadenosine + H2O <=> Adenine + 5-Methylthio-D-ribose (R01401, EC 3.2.2.9). Catalysed by adenosylhomocysteine nucleosidase: mtn.
  Sirohydrochlorin <=> Cobalt-sirohydrochlorin. Sirohydrochlorin + Cobalt ion <=> Cobalt-sirohydrochlorin + 2 H+ (R05807, EC 4.99.1.3). Catalysed by sirohydrochlorin cobaltochelatase: fetB (PG_0669).
  Cobalt-sirohydrochlorin <=> Cobalt-factor III. Cobalt-sirohydrochlorin + S-Adenosyl-L-methionine <=> Cobalt-factor III + S-Adenosyl-L-homocysteine (R05808, EC 2.1.1.151). Catalysed by precorrin-2/cobalt-factor-2 C20-methyltransferase: PG_0480.
  Cobalt-precorrin 5B <=> Cobalt-precorrin 6. Cobalt-precorrin 5B + S-Adenosyl-L-methionine <=> Cobalt-precorrin 6 + S-Adenosyl-L-homocysteine (R07773, EC 2.1.1.195). Catalysed by cobalt-precorrin-5B (C1)-methyltransferase: PG_0210.
  Cobalt-dihydro-precorrin 6 <=> Cobalt-precorrin 7. Cobalt-dihydro-precorrin 6 + S-Adenosyl-L-methionine <=> Cobalt-precorrin 7 + S-Adenosyl-L-homocysteine + CO2 (R07774, EC 2.1.1.196). Catalysed by precorrin-6B C5,15-methyltransferase / cobalt-precorrin-6B C5,C15-methyltransferase: cobL (PG_0212).
  Cobalt-precorrin 7 <=> Cobalt-precorrin 8. Cobalt-precorrin 7 + S-Adenosyl-L-methionine <=> Cobalt-precorrin 8 + S-Adenosyl-L-homocysteine (R07775, EC 2.1.1.289). Catalysed by precorrin-6B C5,15-methyltransferase / cobalt-precorrin-6B C5,C15-methyltransferase: cobL.
  Cobyrinate <=> Cob(II)yrinate a,c diamide. Cobyrinate + 2 L-Glutamine + 2 ATP + 2 H2O <=> Cob(II)yrinate a,c diamide + 2 L-Glutamate + 2 ADP + 2 Orthophosphate (R05815, EC 6.3.5.11). Catalysed by cobyrinic acid a,c-diamide synthase: cbiA (PG_1163).
  (S)-3-Methyl-2-oxopentanoic acid <=> L-Isoleucine. L-Isoleucine + 2-Oxoglutarate <=> (S)-3-Methyl-2-oxopentanoic acid + L-Glutamate (R02199, EC 2.6.1.42). Catalysed by branched-chain amino acid aminotransferase: ilvE.
  Precorrin 2 <=> Precorrin 3A. S-Adenosyl-L-methionine + Precorrin 2 <=> S-Adenosyl-L-homocysteine + Precorrin 3A + H+ (R03948, EC 2.1.1.130). Catalysed by precorrin-2/cobalt-factor-2 C20-methyltransferase: PG_0480.
  Precorrin 6Y <=> Precorrin 8X. 2 S-Adenosyl-L-methionine + Precorrin 6Y <=> 2 S-Adenosyl-L-homocysteine + Precorrin 8X + CO2 (R05149, EC 2.1.1.132). Catalysed by precorrin-6B C5,15-methyltransferase / cobalt-precorrin-6B C5,C15-methyltransferase: cobL.
  Hydrogenobyrinate <=> Hydrogenobyrinate a,c diamide. Hydrogenobyrinate + 2 L-Glutamine + 2 ATP + 2 H2O <=> Hydrogenobyrinate a,c diamide + 2 Orthophosphate + 2 L-Glutamate + 2 ADP (R05224, EC 6.3.5.9). Catalysed by cobyrinic acid a,c-diamide synthase: cbiA.
  Hydrogenobyrinate a,c diamide <=> Cob(II)yrinate a,c diamide. Hydrogenobyrinate a,c diamide + Cobalt ion + ATP + H2O <=> Cob(II)yrinate a,c diamide + Orthophosphate + ADP + H+ (R05227, EC 6.6.1.2). Catalysed by cobaltochelatase CobN: PG_1553.
  Hydroxypyruvate <=> D-Glycerate. D-Glycerate + NAD+ <=> Hydroxypyruvate + NADH + H+ (R01388, EC 1.1.1.29). Catalysed by glycerate dehydrogenase: hprA (PG_1190).
  D-Glycerate <=> 2-Phospho-D-glycerate. D-Glycerate + ATP <=> 2-Phospho-D-glycerate + ADP (R08572, EC 2.7.1.165). Catalysed by glycerate 2-kinase: PG_1859.
  L-Glutamate <=> L-Glutamyl-tRNA(Glu). tRNA(Glu) + L-Glutamate + ATP <=> L-Glutamyl-tRNA(Glu) + Diphosphate + AMP (R05578, EC 6.1.1.17). Catalysed by glutamyl-tRNA synthetase: gltX (PG_1566).
  Hydroxymethylbilane <=> Uroporphyrinogen III. Hydroxymethylbilane <=> Uroporphyrinogen III + H2O (R03165, EC 4.2.1.75). Catalysed by uroporphyrinogen-III synthase: PG_0202.
  Protoporphyrinogen IX <=> Protoporphyrin. Protoporphyrinogen IX + 3 Oxygen <=> Protoporphyrin + 3 Hydrogen peroxide (R03222, EC 1.3.3.4). Catalysed by protoporphyrinogen/coproporphyrinogen III oxidase: PG_2159.
  Protoporphyrin <=> Heme. Protoporphyrin + Fe2+ <=> Heme + 2 H+ (R00310, EC 4.98.1.1). Catalysed by protoporphyrin/coproporphyrin ferrochelatase: hemH (PG_0127).

Name of this pathway: Metabolic pathways - Porphyromonas gingivalis W83
KEGG pathway pgi01100
